GCA_002222615.2 (dienerlab/2026_strain_course): gallate degradation III (anaerobic)
Organism: an organism or community that the file does not name
4 reactions and 4 genes.

- Phosphate + Acetyl-CoA <=> CoA + Acetylphosphate in the cytosol. acetyl-CoA:phosphate acetyltransferase (EC 2.3.1.8), encoded by CP022412_2_1053. KEGG R00230; MetaNetX MNXR103319.
- ATP + Acetate <=> ADP + Acetylphosphate in the cytosol. ATP:acetate phosphotransferase (EC 2.7.2.1), encoded by CP022412_2_1054 or CP022412_2_2479. KEGG R00315; MetaNetX MNXR95269.
- ATP + Propionate <=> ADP + Propionyl phosphate in the cytosol. ATP:propanoate phosphotransferase (EC 2.7.2.15, 2.7.2.1), encoded by CP022412_2_1054 or CP022412_2_2479. KEGG R01353; MetaNetX MNXR106946.
- 2 NADH + 2 Oxidizedferredoxin + Crotonyl-CoA => 2 NAD + Butyryl-CoA + 2 Reducedferredoxin in the cytosol. Butyryl-CoA dehydrogenase (Etf complex) (EC 1.3.1.109), encoded by CP022412_2_3340.